Pyrimidine metabolism in Apilactobacillus ozensis DSM 23829 = JCM 17196
Subsystem of Lactobacillus ozensis DSM 23829 = JCM 17196 (Tjmoutinho/Lactobacillus), a genome-scale metabolic model of Apilactobacillus ozensis DSM 23829 = JCM 17196. It holds 38 reactions and 34 genes.
The model file names no subsystems; reactions are grouped by the subsystem or pathway that their identifiers have in BiGG, VMH, KEGG or MetaCyc, so a group may be only a fragment of its pathway.

reaction | equation | compartment | EC | gene rule | PMID
ATP:CMP phosphotransferase | ATP + CMP + H+ <-> ADP + CDP | cytosol | 2.7.4.14, 2.7.4.25 | 1423781_._4_._peg_._605 | -
2'-Deoxycytidine diphosphate:oxidized-thioredoxin 2'-oxidoreductase | CDP + trdrd -> H2O + dCDP + trdox | cytosol | 1.17.4.1 | 1423781_._4_._peg_._1158 and 1423781_._4_._peg_._1159 and 1423781_._4_._peg_._887 | -
ATP:dCMP phosphotransferase | ATP + H+ + dCMP <-> ADP + dCDP | cytosol | 2.7.4.14, 2.7.4.25 | 1423781_._4_._peg_._605 | -
NADPH:oxidized-thioredoxin oxidoreductase | NADPH + H+ + trdox <-> NADP + trdrd | cytosol | 1.6.4.5, 1.8.1.9 | 1423781_._4_._peg_._1193 or 1423781_._4_._peg_._932 | -
2'-Deoxyuridine 5'-triphosphate:oxydized-thioredoxin 2'-oxidoreductase | CTP + trdrd -> H2O + dCTP + trdox | cytosol | 1.17.4.2 | 1423781_._4_._peg_._696 | -
dCTP aminohydrolase (dUMP-forming) | 2 H2O + dCTP <-> PPi + NH3 + H+ + dUMP | cytosol | 3.5.4.30 | 1423781_._4_._peg_._769 | -
ATP:deoxyuridine 5'-phosphotransferase | ATP + Deoxyuridine <-> ADP + H+ + dUMP | cytosol | 2.7.1.21 | 1423781_._4_._peg_._487 | -
ATP:dUMP phosphotransferase | ATP + H+ + dUMP <-> ADP + dUDP | cytosol | 2.7.4.4, 2.7.4.9 | 1423781_._4_._peg_._187 | -
5,10-Methylenetetrahydrofolate:dUMP C-methyltransferase | 5-10-Methylenetetrahydrofolate + dUMP -> dTMP + Dihydrofolate | cytosol | 2.1.1.45 | 1423781_._4_._peg_._612 | -
ATP:thymidine 5'-phosphotransferase | ATP + Thymidine <-> ADP + H+ + dTMP | cytosol | 2.7.1.21 | 1423781_._4_._peg_._487 | -
ATP:dTMP phosphotransferase | ATP + H+ + dTMP <-> ADP + dTDP | cytosol | 2.7.4.12, 2.7.4.13, 2.7.4.9 | 1423781_._4_._peg_._1167 | -
2'-Deoxyuridine 5'-triphosphate:oxydized-thioredoxin 2'-oxidoreductase | UTP + trdrd -> H2O + dUTP + trdox | cytosol | 1.17.4.2 | 1423781_._4_._peg_._696 | -
dUTP nucleotidohydrolase | H2O + dUTP -> PPi + 2 H+ + dUMP | cytosol | 3.6.1.19, 3.6.1.23 | 1423781_._4_._peg_._1141 | -
2'-Deoxyuridine 5'-diphosphate:oxidized-thioredoxin 2'-oxidoreductase | UDP + trdrd -> H2O + dUDP + trdox | cytosol | 1.17.4.1 | 1423781_._4_._peg_._1158 and 1423781_._4_._peg_._1159 and 1423781_._4_._peg_._887 | -
dCMP aminohydrolase | H2O + H+ + dCMP -> NH3 + dUMP | cytosol | 3.5.4.12 | 1423781_._4_._peg_._1025 | -
(S)-Dihydroorotate amidohydrolase | H2O + S-Dihydroorotate <-> H+ + N-Carbamoyl-L-aspartate | cytosol | 3.5.2.3 | 1423781_._4_._peg_._204 | -
ITP:cytidine 5'-phosphotransferase | ITP + Cytidine <-> CMP + H+ + IDP | cytosol | 2.7.1.48 | 1423781_._4_._peg_._605 | -
ITP:uridine 5'-phosphotransferase | ITP + Uridine <-> H+ + IDP + UMP | cytosol | 2.7.1.48 | 1423781_._4_._peg_._219 | -
GTP:uridine 5'-phosphotransferase | GTP + Uridine <-> GDP + H+ + UMP | cytosol | 2.7.1.48 | 1423781_._4_._peg_._219 | -
ATP:UMP phosphotransferase | ATP + H+ + UMP <-> ADP + UDP | cytosol | 2.7.4.14, 2.7.4.22, 2.7.4.4 | 1423781_._4_._peg_._1359 or 1423781_._4_._peg_._187 | -
ATP:uridine 5'-phosphotransferase | ATP + Uridine <-> ADP + H+ + UMP | cytosol | 2.7.1.48 | 1423781_._4_._peg_._219 | -
GTP:cytidine 5'-phosphotransferase | GTP + Cytidine <-> GDP + CMP + H+ | cytosol | 2.7.1.-, 2.7.1.48 | 1423781_._4_._peg_._219 | -
2',3'-Cyclic CMP 3'-nucleotidohydrolase | H2O + 2',3'-Cyclic CMP -> H+ + 3'-CMP | cytosol | 3.1.4.16 | 1423781_._4_._peg_._927 | -
2',3'-Cyclic UMP 3'-nucleotidohydrolase | H2O + 2',3'-Cyclic UMP -> H+ + 3'-UMP | cytosol | 3.1.4.16 | 1423781_._4_._peg_._927 | -
UTP:L-glutamine amido-ligase (ADP-forming) | H2O + ATP + L-Glutamine + UTP -> ADP + Phosphate + L-Glutamate + CTP + 2 H+ | cytosol | 6.3.4.2 | 1423781_._4_._peg_._1261 | -
UTP:ammonia ligase(ADP-forming) | ATP + NH3 + UTP <-> ADP + Phosphate + CTP + 2 H+ | cytosol | 6.3.4.2 | 1423781_._4_._peg_._1261 | -
hydrogen-carbonate:L-glutamine amido-ligase (ADP-forming, carbamate-phosphorylating) | H2O + 2 ATP + L-Glutamine + H2CO3 -> 2 ADP + Phosphate + L-Glutamate + 2 H+ + Carbamoylphosphate | cytosol | 6.3.5.5 | (1423781_._4_._peg_._132 or 1423781_._4_._peg_._202) and (1423781_._4_._peg_._133 or 1423781_._4_._peg_._203) | -
Carbamoyl-phosphate:L-aspartate carbamoyltransferase | L-Aspartate + Carbamoylphosphate -> Phosphate + H+ + N-Carbamoyl-L-aspartate | cytosol | 2.1.3.2 | 1423781_._4_._peg_._205 | -
ATP:cytidine 5'-phosphotransferase | ATP + Cytidine <-> ADP + CMP + H+ | cytosol | 2.7.1.-, 2.7.1.213, 2.7.1.48 | 1423781_._4_._peg_._219 | -
UTP:cytidine 5'-phosphotransferase | UTP + Cytidine <-> UDP + CMP + H+ | cytosol | 2.7.1.48 | 1423781_._4_._peg_._219 | -
Deoxycytidine aminohydrolase | H2O + H+ + Deoxycytidine -> NH3 + Deoxyuridine | cytosol | 3.5.4.14, 3.5.4.5 | 1423781_._4_._peg_._769 or 1423781_._4_._peg_._193 | -
(S)-dihydroorotate:fumarate oxidoreductase | O2 + S-Dihydroorotate -> H2O2 + Orotate | cytosol | 1.3.3.1, 1.3.98.1 | 1423781_._4_._peg_._201 | -
Orotidine-5'-phosphate:diphosphate phospho-alpha-D-ribosyl-transferase | PRPP + Orotate -> PPi + H+ + Orotidylic acid | cytosol | 2.4.2.10 | 1423781_._4_._peg_._1115 or 1423781_._4_._peg_._385 | -
orotidine-5'-phosphate carboxy-lyase (UMP-forming) | H+ + Orotidylic acid -> CO2 + UMP | cytosol | 4.1.1.23 | 1423781_._4_._peg_._1116 | -
Cytidine aminohydrolase | H2O + H+ + Cytidine -> NH3 + Uridine | cytosol | 3.5.4.5 | 1423781_._4_._peg_._769 or 1423781_._4_._peg_._193 | -
Uridine:phosphate alpha-D-ribosyltransferase | Phosphate + Uridine <-> Uracil + Ribose 1-phosphate | cytosol | 2.4.2.2, 2.4.2.3 | 1423781_._4_._peg_._657 | -
uracil hydro-lyase (adding D-ribose 5-phosphate;pseudouridine-5'-phosphate-forming) | Uracil + ribose-5-phosphate -> H2O + Pseudouridine 5'-phosphate | cytosol | 3.2.-.-, 4.2.1.70 | 1423781_._4_._peg_._135 and 1423781_._4_._peg_._600 | -
UMP:diphosphate phospho-alpha-D-ribosyltransferase | Uracil + PRPP -> PPi + H+ + UMP | cytosol | 2.4.2.9 | 1423781_._4_._peg_._134 and 1423781_._4_._peg_._492 | -